AGORA2 Escherichia coli KTE139: Glutathione metabolism
Organism: Escherichia coli KTE139
12 reactions and 22 genes.

- L-cysteinylglycine + H2O -> L-cysteine + Glycine in the cytosol. Alanyl Aminopeptidase (Cys-Gly) (EC 3.4.11.1, 3.4.11.2, 3.4.11.23, 3.4.13.-, 3.4.13.18), encoded by (WP_001018194.1 or WK3_RS21280) or WK3_RS01250 or WK3_RS10745 or WK3_RS17475 or WK3_RS20885 or WK3_RS17990 or WK3_RS10150 or (WK3_RS00665 or WK3_RS17990).
- ATP + L-cysteine + L-glutamate -> ADP + gamma-L-Glutamyl-L-cysteine + H+ + phosphate in the cytosol. Gamma-Glutamylcysteine Synthetase (EC 6.3.2.2), encoded by WP_001130662.1 or WP_000611804.1 or WK3_RS09570.
- ATP + gamma-L-Glutamyl-L-cysteine + Glycine -> ADP + Reduced glutathione + H+ + phosphate in the cytosol. Glutathione Synthetase (EC 6.3.2.3), encoded by WP_000593260.1 or WK3_RS08315.
- 15(S)-HPETE(1-) + 2 Reduced glutathione <-> Oxidized glutathione + H2O + (15S)-15-Hydroxy-5,8,11-cis-13-trans-eicosatetraenoate in the cytosol. Glutathione: 15-HPETE oxidoreductase, encoded by WK3_RS14115 or WP_001154187.1.
- 2 Reduced glutathione + NADP+ <-> Oxidized glutathione + H+ + NADPH in the cytosol. glutathione disulfide reductase (EC 1.8.1.7), encoded by WK3_RS05405.
- 2 Reduced glutathione + Hydrogen peroxide -> Oxidized glutathione + 2 H2O in the cytosol. Glutathione Peroxidase (EC 1.11.1.9), encoded by (WK3_RS14115 or WP_001154187.1) or (WP_001154187.1 or WK3_RS14115).
- (gamma-Glutamylcysteine)n-glycine + Reduced glutathione <-> [Glu(-Cys)]n+1-Gly + Glycine in the cytosol. Glutathione:poly(4-glutamyl-cysteinyl)glycine 4-glutamylcysteinyltransferase, encoded by WP_000595142.1.
- 5-oxoprolinate + ATP + 2 H2O -> ADP + L-glutamate + H+ + phosphate in the cytosol. 5-Oxoproline Amidohydrolase (ATP-Hydrolysing) (Ir) (EC 3.5.2.9), encoded by WP_000105562.1 or WK3_RS08360.
- L-3-Cyanoalanine + L-glutamate + H+ <-> gamma-Glutamyl-beta-cyanoalanine + H2O in the cytosol. (5-Glutamyl)-peptide:amino-acid 5-glutamyltransferase (EC 2.3.2.2), encoded by WK3_RS05685.
- L-3-Cyanoalanine + L-glutamate + 2 H+ -> gamma-Glutamyl-3-aminopropiononitrile + CO2 + H2O in the cytosol. (5-Glutamyl)-peptide:amino-acid 5-glutamyltransferase (EC 2.3.2.2), encoded by WK3_RS05685.
- L-cysteinylglycine + L-glutamate -> Reduced glutathione + H2O in the cytosol. Gamma-glutamyltransferase (EC 2.3.2.2), encoded by WK3_RS05685.
- N1,N8-Bis(glutathionyl)spermidine + Hydroperoxide <-> H2O + ROH + Trypanothione disulfide in the cytosol. trypanothione:hydroperoxide oxidoreductase, encoded by WP_001068682.1.

Genes: WK3_RS05685, WP_001018194.1, WK3_RS21280, WK3_RS01250, WK3_RS10745, WK3_RS17475, WK3_RS20885, WK3_RS17990, WK3_RS10150, WK3_RS00665, WP_001130662.1, WP_000611804.1, WK3_RS09570, WK3_RS14115, WP_001154187.1, WK3_RS05405, WP_000593260.1, WK3_RS08315, WP_000105562.1, WK3_RS08360, WP_000595142.1, WP_001068682.1